# Cardiolipin Biosynthesis CL(13:0/i-13:0/14:0/18:0) (SMP0624276)

Organism: Rattus norvegicus
Category: Metabolite Pathway / Metabolic
Propagated by homology from SMP0196984

## Description
Cardiolipin (CL) is an important component of the inner mitochondrial membrane where it constitutes about 20% of the total lipid composition. It is essential for the optimal function of numerous enzymes that are involved in mitochondrial energy metabolism (Wikipedia). Cardiolipin biosynthesis occurs mainly in the mitochondria, but there also exists an alternative synthesis route for CDP-diacylglycerol that takes place in the endoplasmic reticulum. This second route may supplement this pathway. All membrane-localized enzymes are coloured dark green in the image. First, dihydroxyacetone phosphate (or glycerone phosphate) from glycolysis is used by the cytosolic enzyme glycerol-3-phosphate dehydrogenase [NAD(+)] to synthesize sn-glycerol 3-phosphate. Second, the mitochondrial outer membrane enzyme glycerol-3-phosphate acyltransferase esterifies an acyl-group to the sn-1 position of sn-glycerol 3-phosphate to form 1-acyl-sn-glycerol 3-phosphate (lysophosphatidic acid or LPA). Third, the enzyme 1-acyl-sn-glycerol-3-phosphate acyltransferase converts LPA into phosphatidic acid (PA or 1,2-diacyl-sn-glycerol 3-phosphate) by esterifying an acyl-group to the sn-2 position of the glycerol backbone. PA is then transferred to the inner mitochondrial membrane to continue cardiolipin synthesis. Fourth, magnesium-dependent phosphatidate cytidylyltransferase catalyzes the conversion of PA into CDP-diacylglycerol. Fifth, CDP-diacylglycerol--glycerol-3-phosphate 3-phosphatidyltransferase synthesizes phosphatidylglycerophosphate (PGP). Sixth, phosphatidylglycerophosphatase and protein-tyrosine phosphatase dephosphorylates PGP to form phosphatidylglycerol (PG). Last, cardiolipin synthase catalyzes the synthesis of cardiolipin by transferring a phosphatidyl group from a second CDP-diacylglycerol to PG. It requires a divalent metal cation cofactor.

## References
PMID 15057822, PMID 22673903, PMID 15489334, PMID 15632090